AGORA 1.03 Streptococcus vestibularis F0396: Glutamate metabolism
Organism: Streptococcus vestibularis F0396
4 reactions and 4 genes.

- D-Glutamate <=> L-glutamate(1-) in the cytosol. glutamate racemase (EC 5.1.1.3), encoded by 904306.3.peg.240.
- 2-Oxoglutarate + L-alanine <=> L-glutamate(1-) + pyruvate in the cytosol. L-Alanine Transaminase (EC 2.6.1.2), encoded by 904306.3.peg.841.
- ATP + L-glutamate(1-) + Ammonium => ADP + L-glutamine + H+ + phosphate in the cytosol. Glutamine Synthetase (EC 6.3.1.2), encoded by 904306.3.peg.697.
- L-glutamate(1-) + H2O + NADP+ <=> 2-Oxoglutarate + H+ + NADPH + Ammonium in the cytosol. glutamate dehydrogenase (NADP) (EC 1.4.1.13, 1.4.1.3, 1.4.1.4), encoded by 904306.3.peg.1884.

Genes: 904306.3.peg.841, 904306.3.peg.697, 904306.3.peg.1884, 904306.3.peg.240